Biosynthesis of siderophore group nonribosomal peptides - Vibrio cholerae O1 IEC224
KEGG pathway vci01053
Organism: Vibrio cholerae O1 IEC224 (Prokaryotes > Bacteria > other Gammaproteobacteria > Vibrio)
Genes are placed on KEGG's reference pathway by orthology. The organism may not use every step.
Class: Metabolism > Metabolism of terpenoids and polyketides

## Reactions
- Chorismate <=> Isochorismate (R01717, EC 5.4.4.2). Catalysed by isochorismate synthase: O3Y_03600; menaquinone-specific isochorismate synthase: O3Y_09545.
- Isochorismate => (2S,3S)-2,3-Dihydro-2,3-dihydroxybenzoate. Isochorismate + H2O <=> (2S,3S)-2,3-Dihydro-2,3-dihydroxybenzoate + Pyruvate (R03037, EC 3.3.2.1). Catalysed by bifunctional isochorismate lyase / aryl carrier protein: O3Y_03590.
- (2S,3S)-2,3-Dihydro-2,3-dihydroxybenzoate => 2,3-Dihydroxybenzoate. (2S,3S)-2,3-Dihydro-2,3-dihydroxybenzoate + NAD+ <=> 2,3-Dihydroxybenzoate + NADH + H+ (R01505, EC 1.3.1.28). Catalysed by 2,3-dihydro-2,3-dihydroxybenzoate dehydrogenase: O3Y_03605.
- 2,3-Dihydroxybenzoate => Enterochelin. 6 ATP + 3 2,3-Dihydroxybenzoate + 3 L-Serine <=> Enterochelin + 6 AMP + 6 Diphosphate (R07644, EC 6.3.2.14). Catalysed by bifunctional isochorismate lyase / aryl carrier protein: O3Y_03590; enterobactin synthetase component D / holo-[acyl-carrier protein] synthase: O3Y_03635; 2,3-dihydroxybenzoate---[aryl-carrier protein] ligase: O3Y_03595; L-serine---[L-seryl-carrier protein] ligase: O3Y_07660.

## Other genes on the map
- O3Y_03610: vibriobactin synthetase, amide synthase subunit VibH [K04778]
- O3Y_10635: nonribosomal peptide synthetase VibF [K12237]
